Valine, leucine and isoleucine degradation in an organism or community that the file does not name
Subsystem of Shewanella_SEED_model (YongNie-PKU/GSMM-models), a genome-scale metabolic model of an organism or community that the file does not name. It holds 22 reactions and 18 genes.
The model file names no subsystems; reactions are grouped by the subsystem or pathway that their identifiers have in BiGG, VMH, KEGG or MetaCyc, so a group may be only a fragment of its pathway.

reaction | equation | compartment | EC | gene rule | PMID
(2S,3S)-3-hydroxy-2-methylbutanoyl-CoA:NAD+ oxidoreductase | NAD + 2-methyl-3-hydroxy-butyryl-CoA <=> NADH + H+ + 2-Methylacetoacetyl-CoA | cytosol_0 | 1.1.1.178, 1.1.1.35 | ((AAN56095.2 or AAN53108.1) and unknown gene) or (AAN56095.2 or AAN53108.1) | -
acetyl CoA propanoyl CoA 2 C acetyltransferase | Acetyl-CoA + Propionyl-CoA <=> CoA + 2-Methylacetoacetyl-CoA | cytosol_0 | 2.3.1.16, 2.3.1.9 | AAN54732.1 or (AAN56096.1 or AAN53107.1) | -
2 methylpropanoyl CoA enzyme N6 dihydrolipoyllysine S 2 methylpropanoyltransferase | Dihydrolipoamide + Isobutyryl-CoA <=> CoA + S-(2-Methylpropionyl)-dihydrolipoamide | cytosol_0 | 2.3.1.168 | AAN55375.1 | -
rxn07431 | Lipoamide + 2-Methyl-1-hydroxypropyl-TPP <=> TPP + S-(2-Methylpropionyl)-dihydrolipoamide | cytosol_0 | 1.2.4.4 | AAN55374.1 and AAN55373.1 | -
rxn07434 | TPP + H+ + 3MOP <=> CO2 + 2-Methyl-1-hydroxybutyl-TPP | cytosol_0 | 1.2.4.4 | AAN55374.1 and AAN55373.1 | -
rxn07435 | Lipoamide + 2-Methyl-1-hydroxybutyl-TPP <=> TPP + S-(2-Methylbutanoyl)-dihydrolipoamide-E | cytosol_0 | 1.2.4.4 | AAN55373.1 and AAN55374.1 | -
rxn07433 | Lipoamide + 3-Methyl-1-hydroxybutyl-TPP <=> TPP + S-(3-Methylbutanoyl)-dihydrolipoamide-E | cytosol_0 | 1.2.4.4 | AAN55374.1 and AAN55373.1 | -
rxn07430 | TPP + H+ + 3-Methyl-2-oxobutanoate => CO2 + 2-Methyl-1-hydroxypropyl-TPP | cytosol_0 | 1.2.4.4 | AAN55373.1 and AAN55374.1 | -
rxn07432 | TPP + H+ + 4MOP => CO2 + 3-Methyl-1-hydroxybutyl-TPP | cytosol_0 | 1.2.4.4 | AAN55373.1 and AAN55374.1 | -
3 methylbutanoyl CoA enzyme N6 dihydrolipoyllysine S 3 methylbutanoyltransferase | Dihydrolipoamide + Isovaleryl-CoA <=> CoA + S-(3-Methylbutanoyl)-dihydrolipoamide-E | cytosol_0 | 2.3.1.168 | AAN55375.1 | -
S 2 methylbutanoyl CoA enzyme N6 dihydrolipoyllysine S 2 methylbutanoyltransferase | Dihydrolipoamide + 2-Methylbutyryl-CoA <=> CoA + S-(2-Methylbutanoyl)-dihydrolipoamide-E | cytosol_0 | 2.3.1.168 | AAN55375.1 | -
S 3 Hydroxy 3 methylglutaryl CoA hydro lyase trans 3 methylglutaconyl CoA forming | HMG-CoA <=> H2O + 3-Methylglutaconyl-CoA | cytosol_0 | 4.2.1.18 | AAN54947.1 or AAN54947.1 | -
3-Methylcrotonoyl-CoA:carbon-dioxide ligase (ADP-forming) | ATP + H2CO3 + Dimethylacryloyl-CoA <=> ADP + Phosphate + H+ + 3-Methylglutaconyl-CoA | cytosol_0 | 6.4.1.4 | AAN54946.1 or (unknown gene and AAN54948.1) | -
L-Isoleucine:2-oxoglutarate aminotransferase | 2-Oxoglutarate + L-Isoleucine <=> L-Glutamate + 3MOP | cytosol_0 | 2.6.1.42 | AAN53425.1 | -
L-Valine:2-oxoglutarate aminotransferase | 2-Oxoglutarate + L-Valine <=> L-Glutamate + 3-Methyl-2-oxobutanoate | cytosol_0 | 2.6.1.42, 2.6.1.6 | AAN53425.1 | -
L-Leucine:2-oxoglutarate aminotransferase | 2-Oxoglutarate + L-Leucine <=> L-Glutamate + 4MOP | cytosol_0 | 2.6.1.42, 2.6.1.6, 2.6.1.67 | AAN53425.1 | -
(S)-3-Hydroxyisobutyryl-CoA hydro-lyase | H2O + Methacrylyl-CoA <=> (S)-3-Hydroxyisobutyryl-CoA | cytosol_0 | 4.2.1.17 | AAN56095.2 or AAN53652.1 or AAN53108.1 or AAN56883.1 | -
(S)-3-Hydroxyisobutyryl-CoA hydrolase | H2O + (S)-3-Hydroxyisobutyryl-CoA => CoA + H+ + 3-Hydroxyisobutyrate | cytosol_0 | 3.1.2.4 | AAN54736.1 or AAN54736.1 | -
(2S,3S)-3-Hydroxy-2-methylbutanoyl-CoA hydro-liase | 2-methyl-3-hydroxy-butyryl-CoA <=> H2O + Tiglyl-CoA | cytosol_0 | 4.2.1.17 | AAN56095.2 or AAN53652.1 or AAN53108.1 or AAN56883.1 | -
3-Methylbutanoyl-CoA:(acceptor) 2,3-oxidoreductase | FADH2 + Dimethylacryloyl-CoA => FAD + H+ + Isovaleryl-CoA | cytosol_0 | 1.3.8.4, 1.3.99.10, 1.3.99.3 | AAN54949.1 | -
L-Alanine:3-oxopropanoate aminotransferase | L-Alanine + 3-Oxo-2-methylpropanoate <=> Pyruvate + L-3-Amino-isobutyrate | cytosol_0 | 2.6.1.18 | AAN56490.1 | -
(2S)-alpha-Leucine 2,3-aminomutase | L-Leucine <=> L-beta-Leucine | cytosol_0 | 5.4.3.7 | AAN57672.1 | -

Genes: AAN55374.1, AAN55373.1, AAN54736.1, AAN56095.2, AAN53108.1, AAN55375.1, AAN54947.1, AAN53425.1, AAN53652.1, AAN56883.1, AAN54949.1, AAN56490.1, AAN54946.1, AAN54948.1, AAN57672.1, AAN54732.1, AAN56096.1, AAN53107.1